# Biosynthesis of secondary metabolites - Atta colombica (part 2 of 2)
KEGG pathway acoc01110
Organism: Atta colombica (Eukaryotes > Animals > Insects > Hymenoptera)
Derived from the reference map by orthology, which does not show that the pathway is active here.
Only part of this genome's gene assignments is listed here.

## Further reactions
Phosphatidylcholine <=> (9Z,12Z,15Z)-Octadecatrienoic acid. Phosphatidylcholine + H2O <=> 1-Acyl-sn-glycero-3-phosphocholine + (9Z,12Z,15Z)-Octadecatrienoic acid (R07859, EC 3.1.1.4). Catalysed by secretory phospholipase A2: 108685305, GXIVsPLA2 (108686207), 108687477, 108694142; phospholipase B1, membrane-associated: 108687103; calcium-independent phospholipase A2: iPLA2-VIA (108693142).
Phosphatidylethanolamine <=> 1,2-Diacyl-sn-glycerol. Phosphatidylethanolamine + H2O <=> 1,2-Diacyl-sn-glycerol + Ethanolamine phosphate (R02052, EC 3.1.4.62). Catalysed by sphingomyelin synthase / ceramide phosphoethanolamine synthase / phosphatidylethanolamine phospholipase C: 108689576; ceramide phosphoethanolamine synthase / phosphatidylethanolamine phospholipase C: SMSr (108691369).
Phosphatidylethanolamine <=> 1,2-Diacyl-sn-glycerol. CDP-ethanolamine + 1,2-Diacyl-sn-glycerol <=> CMP + Phosphatidylethanolamine (R02057, EC 2.7.8.1). Catalysed by ethanolaminephosphotransferase: 108691410; choline/ethanolamine phosphotransferase: bbc (108687319).
ADP <=> ATP. ATP + NDP <=> ADP + Nucleoside triphosphate (R00331, EC 2.7.4.6). Catalysed by nucleoside-diphosphate kinase: awd (108686519), nmdyn-D6 (108689345), nmdyn-D7 (108690927).
L-Ornithine <=> L-Glutamate 5-semialdehyde. L-Ornithine + 2-Oxoglutarate <=> L-Glutamate 5-semialdehyde + L-Glutamate (R00667, EC 2.6.1.13). Catalysed by ornithine--oxo-acid transaminase: Oat (108688321).
L-Glutamate 5-semialdehyde <=> L-Glutamyl 5-phosphate. L-Glutamate 5-semialdehyde + Orthophosphate + NADP+ <=> L-Glutamyl 5-phosphate + NADPH + H+ (R03313, EC 1.2.1.41). Catalysed by delta-1-pyrroline-5-carboxylate synthetase: P5CS.
L-Ornithine <=> Putrescine. L-Ornithine <=> Putrescine + CO2 (R00670, EC 4.1.1.17). Catalysed by ornithine decarboxylase: 108684257, 108691539, 108693523.
S-Adenosylmethioninamine + Putrescine <=> Spermidine. S-Adenosylmethioninamine + Putrescine <=> 5'-Methylthioadenosine + Spermidine (R01920, EC 2.5.1.16). Catalysed by spermidine synthase: SpdS (108689004).
sn-Glycerol 3-phosphate <=> Glycerone phosphate. sn-Glycerol 3-phosphate + NAD+ <=> Glycerone phosphate + NADH + H+ (R00842, EC 1.1.1.8). Catalysed by glycerol-3-phosphate dehydrogenase (NAD+): Gpdh1 (108686447), 108686448.
sn-Glycerol 3-phosphate <=> Glycerone phosphate. sn-Glycerol 3-phosphate + FAD <=> Glycerone phosphate + FADH2 (R00848, EC 1.1.5.3). Catalysed by glycerol-3-phosphate dehydrogenase: Gpo1 (108692087).
sn-Glycerol 3-phosphate <=> 1-Acyl-sn-glycerol 3-phosphate. sn-Glycerol 3-phosphate + Acyl-CoA <=> 1-Acyl-sn-glycerol 3-phosphate + CoA (R00851, EC 2.3.1.15). Catalysed by glycerol-3-phosphate O-acyltransferase 1/2: mino (108694759); glycerol-3-phosphate O-acyltransferase 3/4: Gpat4 (108689040).
D-Ribulose 5-phosphate <=> D-Xylulose 5-phosphate (R01529, EC 5.1.3.1). Catalysed by ribulose-phosphate 3-epimerase: Rpe (108684470).
4-Hydroxy-3-polyprenylbenzoate <=> 3,4-Dihydroxy-5-polyprenylbenzoate. 4-Hydroxy-3-polyprenylbenzoate + 2 Reduced [2Fe-2S] ferredoxin + Oxygen + 2 H+ <=> 3,4-Dihydroxy-5-polyprenylbenzoate + 2 Oxidized [2Fe-2S] ferredoxin + H2O (R08770, EC 1.14.15.45). Catalysed by 4-hydroxy-3-polyprenylbenzoate 5-hydroxylase / 2-methoxy-6-polyprenylphenol 4-hydroxylase: Coq6 (108692579).
3,4-Dihydroxy-5-polyprenylbenzoate <=> 3-Methoxy-4-hydroxy-5-polyprenylbenzoate. 3,4-Dihydroxy-5-polyprenylbenzoate + S-Adenosyl-L-methionine <=> 3-Methoxy-4-hydroxy-5-polyprenylbenzoate + S-Adenosyl-L-homocysteine (R08771, EC 2.1.1.114). Catalysed by polyprenyldihydroxybenzoate methyltransferase / 3-demethylubiquinol 3-O-methyltransferase: 108687628, 108688665, Coq3 (108689199).
2-Polyprenyl-6-methoxyphenol <=> 2-Polyprenyl-6-methoxy-1,4-benzoquinone. 2-Polyprenyl-6-methoxyphenol + Oxygen <=> 2-Polyprenyl-6-methoxy-1,4-benzoquinone + H2O (R08773, EC 1.14.13.-). Catalysed by 4-hydroxy-3-polyprenylbenzoate 5-hydroxylase / 2-methoxy-6-polyprenylphenol 4-hydroxylase: Coq6.
2-Polyprenyl-6-methoxy-1,4-benzoquinone <=> 2-Polyprenyl-3-methyl-6-methoxy-1,4-benzoquinone. 2-Polyprenyl-6-methoxy-1,4-benzoquinone + S-Adenosyl-L-methionine <=> 2-Polyprenyl-3-methyl-6-methoxy-1,4-benzoquinone + S-Adenosyl-L-homocysteine (R08774). Catalysed by 2-methoxy-6-polyprenyl-1,4-benzoquinol methylase: Coq5.
2-Polyprenyl-3-methyl-5-hydroxy-6-methoxy-1,4-benzoquinone <=> Ubiquinone. 2-Polyprenyl-3-methyl-5-hydroxy-6-methoxy-1,4-benzoquinone + S-Adenosyl-L-methionine <=> Ubiquinone + S-Adenosyl-L-homocysteine (R08781, EC 2.1.1.64). Catalysed by polyprenyldihydroxybenzoate methyltransferase / 3-demethylubiquinol 3-O-methyltransferase: 108687628, 108688665, Coq3.
2-Polyprenyl-3-methyl-6-methoxy-1,4-benzoquinone <=> 2-Polyprenyl-3-methyl-5-hydroxy-6-methoxy-1,4-benzoquinone. 2-Polyprenyl-3-methyl-6-methoxy-1,4-benzoquinone + NADH + Oxygen <=> 2-Polyprenyl-3-methyl-5-hydroxy-6-methoxy-1,4-benzoquinone + NAD+ + H2O (R13408, EC 1.14.13.253). Catalysed by 3-demethoxyubiquinone 3-hydroxylase (NADH): Coq7 (108694343).
D-Fructose 6-phosphate <=> D-Fructose 1,6-bisphosphate. ATP + D-Fructose 6-phosphate <=> ADP + D-Fructose 1,6-bisphosphate (R00756, EC 2.7.1.11). Catalysed by 6-phosphofructokinase 1: Pfk (108694486).
D-Fructose 1,6-bisphosphate <=> Glycerone phosphate + D-Glyceraldehyde 3-phosphate (R01068, EC 4.1.2.13). Catalysed by fructose-bisphosphate aldolase, class I: Ald1 (108691705).
D-Glyceraldehyde 3-phosphate <=> Glycerone phosphate (R01015, EC 5.3.1.1). Catalysed by triosephosphate isomerase (TIM): Tpi (108687833).
D-Glyceraldehyde 3-phosphate <=> 3-Phospho-D-glyceroyl phosphate. D-Glyceraldehyde 3-phosphate + Orthophosphate + NAD+ <=> 3-Phospho-D-glyceroyl phosphate + NADH + H+ (R01061, EC 1.2.1.12). Catalysed by glyceraldehyde 3-phosphate dehydrogenase (phosphorylating): 108694040, 108694062.
D-Glyceraldehyde 3-phosphate + D-Fructose 6-phosphate <=> D-Erythrose 4-phosphate + D-Xylulose 5-phosphate. D-Fructose 6-phosphate + D-Glyceraldehyde 3-phosphate <=> D-Erythrose 4-phosphate + D-Xylulose 5-phosphate (R01067, EC 2.2.1.1). Catalysed by transketolase: 108687016.
D-Glyceraldehyde 3-phosphate + Sedoheptulose 7-phosphate <=> D-Xylulose 5-phosphate + D-Ribose 5-phosphate. Sedoheptulose 7-phosphate + D-Glyceraldehyde 3-phosphate <=> D-Ribose 5-phosphate + D-Xylulose 5-phosphate (R01641, EC 2.2.1.1). Catalysed by transketolase: 108687016.
D-Ribose 5-phosphate <=> 5-Phospho-alpha-D-ribose 1-diphosphate. ATP + D-Ribose 5-phosphate <=> AMP + 5-Phospho-alpha-D-ribose 1-diphosphate (R01049, EC 2.7.6.1). Catalysed by ribose-phosphate pyrophosphokinase: Prps (108690662).
D-Ribose 5-phosphate <=> D-Ribulose 5-phosphate (R01056, EC 5.3.1.6). Catalysed by ribose 5-phosphate isomerase A: Rpi (108689057).
D-Glyceraldehyde 3-phosphate + Sedoheptulose 7-phosphate <=> D-Erythrose 4-phosphate + D-Fructose 6-phosphate. Sedoheptulose 7-phosphate + D-Glyceraldehyde 3-phosphate <=> D-Erythrose 4-phosphate + D-Fructose 6-phosphate (R08575, EC 2.2.1.2). Catalysed by transaldolase: Taldo (108689191).
D-Fructose 6-phosphate <=> D-Fructose 1,6-bisphosphate. D-Fructose 1,6-bisphosphate + H2O <=> D-Fructose 6-phosphate + Orthophosphate (R00762, EC 3.1.3.11). Catalysed by fructose-1,6-bisphosphatase I: fbp (108691570).
L-2-Aminoadipate <=> 2-Oxoadipate. L-2-Aminoadipate + 2-Oxoglutarate <=> 2-Oxoadipate + L-Glutamate (R01939, EC 2.6.1.39). Catalysed by kynurenine/2-aminoadipate aminotransferase: 108690599, 108691089.
2-Oxoadipate <=> Glutaryl-CoA. 2-Oxoadipate + CoA + NAD+ <=> Glutaryl-CoA + CO2 + NADH + H+ (R01933, EC 1.2.1.-). Catalysed by dihydrolipoyl dehydrogenase: 108693443; 2-oxoglutarate dehydrogenase E2 component (dihydrolipoamide succinyltransferase): 108690827; 2-oxoadipate dehydrogenase E1 component: 108686507.
Glutaryl-CoA <=> Crotonoyl-CoA. Glutaryl-CoA + Electron-transferring flavoprotein <=> Crotonoyl-CoA + Reduced electron-transferring flavoprotein + CO2 (R02488, EC 1.3.8.6). Catalysed by glutaryl-CoA dehydrogenase: 108691851.
L-2-Aminoadipate 6-semialdehyde <=> N6-(L-1,3-Dicarboxypropyl)-L-lysine. N6-(L-1,3-Dicarboxypropyl)-L-lysine + NAD+ + H2O <=> L-Glutamate + L-2-Aminoadipate 6-semialdehyde + NADH + H+ (R02313, EC 1.5.1.9). Catalysed by alpha-aminoadipic semialdehyde synthase: LKRSDH (108690149).
N6-(L-1,3-Dicarboxypropyl)-L-lysine <=> L-Lysine. N6-(L-1,3-Dicarboxypropyl)-L-lysine + NADP+ + H2O <=> L-Lysine + 2-Oxoglutarate + NADPH + H+ (R00716, EC 1.5.1.8). Catalysed by alpha-aminoadipic semialdehyde synthase: LKRSDH.
L-2-Aminoadipate <=> L-2-Aminoadipate 6-semialdehyde. L-2-Aminoadipate 6-semialdehyde + NAD+ + H2O <=> L-2-Aminoadipate + NADH + H+ (R03102, EC 1.2.1.31). Catalysed by aldehyde dehydrogenase family 7 member A1: Aldh7A1.
L-2-Aminoadipate <=> L-2-Aminoadipate 6-semialdehyde. L-2-Aminoadipate 6-semialdehyde + NADP+ + H2O <=> L-2-Aminoadipate + NADPH + H+ (R03103, EC 1.2.1.31). Catalysed by aldehyde dehydrogenase family 7 member A1: Aldh7A1.
S-Adenosyl-L-methionine <=> S-Adenosylmethioninamine. S-Adenosyl-L-methionine + H+ <=> S-Adenosylmethioninamine + CO2 (R00178, EC 4.1.1.50). Catalysed by S-adenosylmethionine decarboxylase: SamDC (108694754).
L-Arginine <=> Urea + L-Ornithine. L-Arginine + H2O <=> L-Ornithine + Urea (R00551, EC 3.5.3.1). Catalysed by arginase: arg (108692526).
L-Arginine <=> L-Citrulline. 2 L-Arginine + 4 Oxygen + 3 NADPH + 3 H+ <=> 2 Nitric oxide + 2 L-Citrulline + 3 NADP+ + 4 H2O (R00557, EC 1.14.13.39). Catalysed by nitric-oxide synthase, brain: Nos (108693421).
Isocitrate <=> 2-Oxoglutarate. Isocitrate + NAD+ <=> 2-Oxoglutarate + CO2 + NADH + H+ (R00709, EC 1.1.1.41). Catalysed by isocitrate dehydrogenase (NAD+): Idh3b (108688681), Idh3a (108691187).
Isocitrate <=> Oxalosuccinate. Isocitrate + NADP+ <=> Oxalosuccinate + NADPH + H+ (R01899, EC 1.1.1.42). Catalysed by isocitrate dehydrogenase: Idh (108684151).
Oxalosuccinate <=> 2-Oxoglutarate. Oxalosuccinate <=> 2-Oxoglutarate + CO2 (R00268, EC 1.1.1.42). Catalysed by isocitrate dehydrogenase: Idh.
(S)-Malate <=> Fumarate. (S)-Malate <=> Fumarate + H2O (R01082, EC 4.2.1.2). Catalysed by fumarate hydratase, class II: 108686614.
D-Glucose 1-phosphate <=> alpha-D-Glucose 6-phosphate (R00959, EC 5.4.2.2). Catalysed by phosphoglucomutase: Pgm1 (108684532); phosphoglucomutase / phosphopentomutase: Pgm2a (108685841).
alpha-D-Glucose 6-phosphate <=> beta-D-Glucose 6-phosphate (R02739, EC 5.1.3.15, 5.3.1.9). Catalysed by glucose-6-phosphate 1-epimerase: 108691350; glucose-6-phosphate isomerase: Pgi (108688283).
beta-D-Glucose 6-phosphate <=> D-Glucono-1,5-lactone 6-phosphate. beta-D-Glucose 6-phosphate + NADP+ <=> D-Glucono-1,5-lactone 6-phosphate + NADPH + H+ (R02736, EC 1.1.1.363, 1.1.1.49). Catalysed by glucose-6-phosphate 1-dehydrogenase: Zw (108686977).
D-Glucono-1,5-lactone 6-phosphate <=> 6-Phospho-D-gluconate. D-Glucono-1,5-lactone 6-phosphate + H2O <=> 6-Phospho-D-gluconate (R02035, EC 3.1.1.31). Catalysed by 6-phosphogluconolactonase: Pgls (108692506).
6-Phospho-D-gluconate <=> D-Ribulose 5-phosphate. 6-Phospho-D-gluconate + NADP+ <=> D-Ribulose 5-phosphate + CO2 + NADPH + H+ (R01528, EC 1.1.1.44). Catalysed by 6-phosphogluconate dehydrogenase: Pgd (108688461).
6-Phospho-D-gluconate <=> D-Ribulose 5-phosphate. 6-Phospho-D-gluconate + NAD+ <=> D-Ribulose 5-phosphate + CO2 + NADH + H+ (R10221, EC 1.1.1.343). Catalysed by 6-phosphogluconate dehydrogenase: Pgd.
beta-D-Glucose 6-phosphate <=> D-Glucono-1,5-lactone 6-phosphate. beta-D-Glucose 6-phosphate + NAD+ <=> D-Glucono-1,5-lactone 6-phosphate + NADH + H+ (R10907, EC 1.1.1.363). Catalysed by glucose-6-phosphate 1-dehydrogenase: Zw.
alpha-D-Glucose 6-phosphate <=> beta-D-Fructose 6-phosphate (R02740, EC 5.3.1.9). Catalysed by glucose-6-phosphate isomerase: Pgi.
alpha-D-Glucose 6-phosphate <=> D-Fructose 6-phosphate (R13199, EC 5.3.1.9). Catalysed by glucose-6-phosphate isomerase: Pgi.
D-Glucose 1-phosphate <=> D-Glucose 6-phosphate (R08639, EC 5.4.2.2). Catalysed by phosphoglucomutase: Pgm1.
D-Glucose 6-phosphate <=> D-Glucose. ATP + D-Glucose <=> ADP + D-Glucose 6-phosphate (R00299, EC 2.7.1.1). Catalysed by hexokinase: Hex-A (108684525), 108691155.
D-Glucose <=> D-Glucono-1,5-lactone. D-Glucose + Quinone <=> D-Glucono-1,5-lactone + Hydroquinone (R00305, EC 1.1.5.9). Catalysed by glucose 1-dehydrogenase (FAD, quinone): 108688301.
D-Glucose 6-phosphate <=> D-Fructose 6-phosphate (R00771, EC 5.3.1.9). Catalysed by glucose-6-phosphate isomerase: Pgi.
D-Glucose 6-phosphate <=> 1D-myo-Inositol 3-phosphate (R07324, EC 5.5.1.4). Catalysed by myo-inositol-1-phosphate synthase: Inos (108691987).
1D-myo-Inositol 3-phosphate <=> myo-Inositol. 1D-myo-Inositol 3-phosphate + H2O <=> myo-Inositol + Orthophosphate (R01187, EC 3.1.3.25). Catalysed by myo-inositol-1(or 4)-monophosphatase: 108688949, 108694660, 108694662.
myo-Inositol <=> 2,4,6/3,5-Pentahydroxycyclohexanone. myo-Inositol + NAD+ <=> 2,4,6/3,5-Pentahydroxycyclohexanone + NADH + H+ (R01183, EC 1.1.1.18). Catalysed by myo-inositol 2-dehydrogenase / D-chiro-inositol 1-dehydrogenase: 108684776, 108684811.
Starch <=> D-Glucose 1-phosphate. Starch + Orthophosphate <=> Amylose + D-Glucose 1-phosphate (R02111, EC 2.4.1.1). Catalysed by glycogen debranching enzyme: 108688024.
Starch <=> Maltose + Dextrin. Starch <=> Dextrin + Maltose (R02112, EC 3.2.1.1). Catalysed by alpha-amylase: 108687700, 108692333.
Maltodextrin <=> Maltose. Maltodextrin + H2O <=> Maltose (R11262, EC 3.2.1.1). Catalysed by alpha-amylase: 108687700, 108692333.
alpha,alpha-Trehalose <=> D-Glucose. alpha,alpha-Trehalose + H2O <=> 2 D-Glucose (R00010, EC 3.2.1.28). Catalysed by alpha,alpha-trehalase: 108685346, 108686985.
Succinate <=> Succinyl-CoA. GTP + Succinate + CoA <=> GDP + Orthophosphate + Succinyl-CoA (R00432, EC 6.2.1.4). Catalysed by succinyl-CoA synthetase alpha subunit: Scsalpha1 (108693755); succinyl-CoA synthetase beta subunit: ScsbetaA (108688061).
Succinate <=> Succinyl-CoA. ITP + Succinate + CoA <=> IDP + Orthophosphate + Succinyl-CoA (R00727, EC 6.2.1.4). Catalysed by succinyl-CoA synthetase alpha subunit: Scsalpha1; succinyl-CoA synthetase beta subunit: ScsbetaA.
Succinate <=> Fumarate. Quinone + Succinate <=> Hydroquinone + Fumarate (R02164, EC 1.3.5.1). Catalysed by succinate dehydrogenase (ubiquinone) flavoprotein subunit: 108691772, SdhA (108691829); succinate dehydrogenase (ubiquinone) iron-sulfur subunit: 108689415, SdhB (108693423); succinate dehydrogenase (ubiquinone) cytochrome b560 subunit: 108692419; succinate dehydrogenase (ubiquinone) membrane anchor subunit: SdhD (108692876).
L-Threonine <=> Glycine. L-Threonine <=> Glycine + Acetaldehyde (R00751, EC 4.1.2.48). Catalysed by threonine aldolase: 108685686.
L-Threonine <=> 2-Oxobutanoate. L-Threonine <=> 2-Oxobutanoate + Ammonia (R00996, EC 4.3.1.19). Catalysed by threonine dehydratase: 108685562.
Fe-coproporphyrin III <=> Coproporphyrin III. Fe-coproporphyrin III + 2 H+ <=> Coproporphyrin III + Fe2+ (R11329, EC 4.99.1.9). Catalysed by protoporphyrin/coproporphyrin ferrochelatase: FeCH.
Aminofructose 6-phosphate <=> Iminoerythrose 4-phosphate. Aminofructose 6-phosphate + D-Ribose 5-phosphate <=> Iminoerythrose 4-phosphate + Sedoheptulose 7-phosphate (R06590, EC 2.2.1.1). Catalysed by transketolase: 108687016.
AMP <=> ADP. ATP + AMP <=> 2 ADP (R00127, EC 2.7.4.3). Catalysed by adenylate kinase: Ak1 (108685132), Ak2 (108694280); adenylate kinase: Ak6 (108688712), 108688744.
AMP <=> IMP. AMP + H2O <=> IMP + Ammonia (R00181, EC 3.5.4.6). Catalysed by AMP deaminase: AMPdeam (108692854).
IMP <=> 1-(5'-Phosphoribosyl)-5-formamido-4-imidazolecarboxamide. IMP + H2O <=> 1-(5'-Phosphoribosyl)-5-formamido-4-imidazolecarboxamide (R01127, EC 3.5.4.10). Catalysed by phosphoribosylaminoimidazolecarboxamide formyltransferase / IMP cyclohydrolase: 108686770.
IMP <=> Xanthosine 5'-phosphate. IMP + NAD+ + H2O <=> Xanthosine 5'-phosphate + NADH + H+ (R01130, EC 1.1.1.205). Catalysed by IMP dehydrogenase: ras (108688329).
Xanthosine 5'-phosphate <=> Xanthosine. Xanthosine 5'-phosphate + H2O <=> Xanthosine + Orthophosphate (R02719, EC 3.1.3.5). Catalysed by 5'-nucleotidase: Nt5b (108692959); 5'-nucleotidase: 108690450.
Xanthosine <=> Xanthine. Xanthosine + Orthophosphate <=> Xanthine + alpha-D-Ribose 1-phosphate (R02297, EC 2.4.2.1). Catalysed by purine-nucleoside phosphorylase: 108691759.
AMP <=> ADP. Nucleoside triphosphate + AMP <=> NDP + ADP (R00333, EC 2.7.4.10). Catalysed by nucleoside-triphosphate--adenylate kinase: Ak3 (108694749).
Sulfate <=> Adenylyl sulfate. ATP + Sulfate <=> Diphosphate + Adenylyl sulfate (R00529, EC 2.7.7.4). Catalysed by 3'-phosphoadenosine 5'-phosphosulfate synthase: 108689283, Papss (108691896).
L-Asparagine <=> L-Aspartate. ATP + L-Aspartate + L-Glutamine + H2O <=> AMP + Diphosphate + L-Asparagine + L-Glutamate (R00578, EC 6.3.5.4). Catalysed by asparagine synthase (glutamine-hydrolysing): AsnS (108684829).
N-Acetylornithine <=> L-Ornithine. N-Acetylornithine + H2O <=> Acetate + L-Ornithine (R00669, EC 3.5.1.14). Catalysed by aminoacylase: 108688487.
(S)-Lactate <=> Pyruvate. (S)-Lactate + NAD+ <=> Pyruvate + NADH + H+ (R00703, EC 1.1.1.27). Catalysed by L-lactate dehydrogenase: 108686035.
Ethanol <=> Acetaldehyde. Ethanol + NADP+ <=> Acetaldehyde + NADPH + H+ (R00746, EC 1.1.1.2). Catalysed by alcohol dehydrogenase (NADP+): 108690144, 108690154.
Ethanol <=> Acetaldehyde. Ethanol + NAD+ <=> Acetaldehyde + NADH + H+ (R00754, EC 1.1.1.1). Catalysed by S-(hydroxymethyl)glutathione dehydrogenase / alcohol dehydrogenase: Fdh (108687936).
5-Phosphoribosylamine <=> 5-Phospho-alpha-D-ribose 1-diphosphate. 5-Phosphoribosylamine + Diphosphate + L-Glutamate <=> L-Glutamine + 5-Phospho-alpha-D-ribose 1-diphosphate + H2O (R01072, EC 2.4.2.14). Catalysed by amidophosphoribosyltransferase: 108684924.
L-Leucine <=> 4-Methyl-2-oxopentanoate. L-Leucine + 2-Oxoglutarate <=> 4-Methyl-2-oxopentanoate + L-Glutamate (R01090, EC 2.6.1.42). Catalysed by branched-chain amino acid aminotransferase: Bcat.
Butanoyl-CoA <=> Crotonoyl-CoA. Butanoyl-CoA + FAD <=> FADH2 + Crotonoyl-CoA (R01175, EC 1.3.3.6, 1.3.8.1, 1.3.8.7). Catalysed by acyl-CoA oxidase: Acox3, 108691274; butyryl-CoA dehydrogenase: Arc42 (108687026); acyl-CoA dehydrogenase: Mcad (108684627); short-chain 2-methylacyl-CoA dehydrogenase: 108690178, 108695178.
alpha-D-Glucose <=> beta-D-Glucose (R01602, EC 5.1.3.3). Catalysed by aldose 1-epimerase: 108685319, 108691472, 108691573.
beta-D-Glucose <=> beta-D-Glucose 6-phosphate. ATP + beta-D-Glucose <=> ADP + beta-D-Glucose 6-phosphate (R01600, EC 2.7.1.1). Catalysed by hexokinase: Hex-A, 108691155.
beta-D-Glucose <=> beta-D-Glucose 6-phosphate. beta-D-Glucose + ADP <=> beta-D-Glucose 6-phosphate + AMP (R09086, EC 2.7.1.147). Catalysed by ADP-dependent glucokinase: 108686145.
alpha-D-Glucose <=> alpha-D-Glucose 6-phosphate. ATP + alpha-D-Glucose <=> ADP + alpha-D-Glucose 6-phosphate (R01786, EC 2.7.1.1). Catalysed by hexokinase: Hex-A, 108691155.
2-Hexaprenyl-3-methyl-5-hydroxy-6-methoxy-1,4-benzoquinone <=> Ubiquinone-6. 2-Hexaprenyl-3-methyl-5-hydroxy-6-methoxy-1,4-benzoquinone + S-Adenosyl-L-methionine <=> Ubiquinone-6 + S-Adenosyl-L-homocysteine (R02175, EC 2.1.1.64). Catalysed by polyprenyldihydroxybenzoate methyltransferase / 3-demethylubiquinol 3-O-methyltransferase: 108687628, 108688665, Coq3.
Bilirubin <=> Bilirubin beta-diglucuronide. 2 UDP-glucuronate + Bilirubin <=> 2 UDP + Bilirubin beta-diglucuronide (R02389, EC 2.4.1.17). Catalysed by glucuronosyltransferase: 108687359, 108687687, 108687904, 108690254, 108691379, 108692512.
Bilirubin beta-diglucuronide <=> D-Urobilinogen. Bilirubin beta-diglucuronide + 2 H2O + 3 Reduced acceptor <=> D-Urobilinogen + 2 D-Glucuronate + 3 Acceptor (R04979, EC 3.2.1.31). Catalysed by beta-glucuronidase: 108693071.
Bilirubin <=> Biliverdin. Bilirubin + NAD+ <=> Biliverdin + NADH + H+ (R02391, EC 1.3.1.24). Catalysed by biliverdin reductase / flavin reductase: 108686543.
Bilirubin <=> Biliverdin. Bilirubin + NADP+ <=> Biliverdin + NADPH + H+ (R02393, EC 1.3.1.24). Catalysed by biliverdin reductase / flavin reductase: 108686543.
Long-chain acyl-CoA <=> Long-chain alcohol. Long-chain acyl-CoA + 2 NADPH + 2 H+ <=> Long-chain alcohol + 2 NADP+ + CoA (R10104, EC 1.2.1.84). Catalysed by alcohol-forming fatty acyl-CoA reductase: 108689130, 108691520, 108691646, 108693205, 108693219, 108693241, 108693242, 108693255, 108693600, 108694257, 108694959.
(S)-3-Hydroxybutanoyl-CoA <=> Crotonoyl-CoA. (S)-3-Hydroxybutanoyl-CoA <=> Crotonoyl-CoA + H2O (R03026, EC 4.2.1.17). Catalysed by enoyl-CoA hydratase: Echs1 (108684780); enoyl-CoA hydratase / long-chain 3-hydroxyacyl-CoA dehydrogenase: Mtpalpha (108685352).
(S)-2-Methylbutanoyl-CoA <=> 2-Methylbut-2-enoyl-CoA. (S)-2-Methylbutanoyl-CoA + Acceptor <=> 2-Methylbut-2-enoyl-CoA + Reduced acceptor (R03172, EC 1.3.8.1, 1.3.8.5, 1.3.8.7). Catalysed by butyryl-CoA dehydrogenase: Arc42; acyl-CoA dehydrogenase: Mcad; short-chain 2-methylacyl-CoA dehydrogenase: 108690178, 108695178.
Links (S)-2-Methylbutanoyl-CoA and CoA. (S)-2-Methylbutanoyl-CoA + Enzyme N6-(dihydrolipoyl)lysine <=> CoA + [Dihydrolipoyllysine-residue (2-methylpropanoyl)transferase] S-(2-methylbutanoyl)dihydrolipoyllysine (R03174, EC 2.3.1.168). Catalysed by 2-oxoisovalerate dehydrogenase E2 component (dihydrolipoyl transacylase): Dbct (108694745).
5-Phosphoribosylamine <=> 5'-Phosphoribosylglycinamide. ATP + 5-Phosphoribosylamine + Glycine <=> ADP + Orthophosphate + 5'-Phosphoribosylglycinamide (R04144, EC 6.3.4.13). Catalysed by phosphoribosylamine--glycine ligase / phosphoribosylglycinamide formyltransferase / phosphoribosylformylglycinamidine cyclo-ligase: Gart (108689570).
5'-Phosphoribosylglycinamide <=> 5'-Phosphoribosyl-N-formylglycinamide. 10-Formyltetrahydrofolate + 5'-Phosphoribosylglycinamide <=> Tetrahydrofolate + 5'-Phosphoribosyl-N-formylglycinamide (R04325, EC 2.1.2.2). Catalysed by phosphoribosylamine--glycine ligase / phosphoribosylglycinamide formyltransferase / phosphoribosylformylglycinamidine cyclo-ligase: Gart.
5'-Phosphoribosyl-N-formylglycinamide <=> 2-(Formamido)-N1-(5'-phosphoribosyl)acetamidine. ATP + 5'-Phosphoribosyl-N-formylglycinamide + L-Glutamine + H2O <=> ADP + Orthophosphate + 2-(Formamido)-N1-(5'-phosphoribosyl)acetamidine + L-Glutamate (R04463, EC 6.3.5.3). Catalysed by phosphoribosylformylglycinamidine synthase: Pfas (108690013).
2-(Formamido)-N1-(5'-phosphoribosyl)acetamidine <=> Aminoimidazole ribotide. ATP + 2-(Formamido)-N1-(5'-phosphoribosyl)acetamidine <=> ADP + Orthophosphate + Aminoimidazole ribotide (R04208, EC 6.3.3.1). Catalysed by phosphoribosylamine--glycine ligase / phosphoribosylglycinamide formyltransferase / phosphoribosylformylglycinamidine cyclo-ligase: Gart.
1-(5-Phospho-D-ribosyl)-5-amino-4-imidazolecarboxylate <=> Aminoimidazole ribotide. 1-(5-Phospho-D-ribosyl)-5-amino-4-imidazolecarboxylate <=> Aminoimidazole ribotide + CO2 (R04209, EC 4.1.1.21). Catalysed by phosphoribosylaminoimidazole carboxylase / phosphoribosylaminoimidazole-succinocarboxamide synthase: Paics (108685062).
1-(5-Phospho-D-ribosyl)-5-amino-4-imidazolecarboxylate <=> 1-(5'-Phosphoribosyl)-5-amino-4-(N-succinocarboxamide)-imidazole. ATP + 1-(5-Phospho-D-ribosyl)-5-amino-4-imidazolecarboxylate + L-Aspartate <=> ADP + Orthophosphate + 1-(5'-Phosphoribosyl)-5-amino-4-(N-succinocarboxamide)-imidazole (R04591, EC 6.3.2.6). Catalysed by phosphoribosylaminoimidazole carboxylase / phosphoribosylaminoimidazole-succinocarboxamide synthase: Paics.
1-(5'-Phosphoribosyl)-5-amino-4-(N-succinocarboxamide)-imidazole <=> 1-(5'-Phosphoribosyl)-5-amino-4-imidazolecarboxamide. 1-(5'-Phosphoribosyl)-5-amino-4-(N-succinocarboxamide)-imidazole <=> Fumarate + 1-(5'-Phosphoribosyl)-5-amino-4-imidazolecarboxamide (R04559, EC 4.3.2.2). Catalysed by adenylosuccinate lyase: Adsl (108685330).
1-(5'-Phosphoribosyl)-5-amino-4-imidazolecarboxamide <=> 1-(5'-Phosphoribosyl)-5-formamido-4-imidazolecarboxamide. 10-Formyltetrahydrofolate + 1-(5'-Phosphoribosyl)-5-amino-4-imidazolecarboxamide <=> Tetrahydrofolate + 1-(5'-Phosphoribosyl)-5-formamido-4-imidazolecarboxamide (R04560, EC 2.1.2.3). Catalysed by phosphoribosylaminoimidazolecarboxamide formyltransferase / IMP cyclohydrolase: 108686770.
(2S,3S)-3-Hydroxy-2-methylbutanoyl-CoA <=> 2-Methylacetoacetyl-CoA. (2S,3S)-3-Hydroxy-2-methylbutanoyl-CoA + NAD+ <=> 2-Methylacetoacetyl-CoA + NADH + H+ (R04203, EC 1.1.1.178, 1.1.1.35). Catalysed by 3-hydroxyacyl-CoA dehydrogenase / 3-hydroxy-2-methylbutyryl-CoA dehydrogenase: 108692460, scu (108692490).
(2S,3S)-3-Hydroxy-2-methylbutanoyl-CoA <=> 2-Methylbut-2-enoyl-CoA. (2S,3S)-3-Hydroxy-2-methylbutanoyl-CoA <=> 2-Methylbut-2-enoyl-CoA + H2O (R04204, EC 4.2.1.17). Catalysed by enoyl-CoA hydratase: Echs1; enoyl-CoA hydratase / long-chain 3-hydroxyacyl-CoA dehydrogenase: Mtpalpha.
1,7-Dimethylxanthine <=> 1,7-Dimethyluric acid. 1,7-Dimethylxanthine + Oxygen + H2O <=> 1,7-Dimethyluric acid + Hydrogen peroxide (R07977, EC 1.17.3.2). Catalysed by xanthine dehydrogenase/oxidase: 108688829, 108688840, 108688846, ry (108689240).
alpha-D-Glucose <=> alpha-D-Glucose 6-phosphate. alpha-D-Glucose + ADP <=> alpha-D-Glucose 6-phosphate + AMP (R09085, EC 2.7.1.147). Catalysed by ADP-dependent glucokinase: 108686145.
Very-long-chain (3R)-3-hydroxyacyl-CoA <=> Very-long-chain 3-oxoacyl-CoA. Very-long-chain (3R)-3-hydroxyacyl-CoA + NADP+ <=> Very-long-chain 3-oxoacyl-CoA + NADPH + H+ (R10826, EC 1.1.1.330). Catalysed by 17beta-estradiol 17-dehydrogenase / very-long-chain 3-oxoacyl-CoA reductase: spidey (108685845).
Very-long-chain (3R)-3-hydroxyacyl-CoA <=> Very-long-chain trans-2,3-dehydroacyl-CoA. Very-long-chain (3R)-3-hydroxyacyl-CoA <=> Very-long-chain trans-2,3-dehydroacyl-CoA + H2O (R10827, EC 4.2.1.134). Catalysed by very-long-chain (3R)-3-hydroxyacyl-CoA dehydratase: Hacd2 (108687151), Hacd1 (108690924).
Very-long-chain trans-2,3-dehydroacyl-CoA <=> Very-long-chain acyl-CoA. Very-long-chain acyl-CoA + NADP+ <=> Very-long-chain trans-2,3-dehydroacyl-CoA + NADPH + H+ (R10828, EC 1.3.1.93). Catalysed by very-long-chain enoyl-CoA reductase: Sc2 (108687015).
UDP-glucose <=> D-Glucose 1-phosphate. UTP + D-Glucose 1-phosphate <=> Diphosphate + UDP-glucose (R00289, EC 2.7.7.9). Catalysed by UTP--glucose-1-phosphate uridylyltransferase: UGP (108690881).
UDP-glucose <=> Amylose. UDP-glucose + Amylose <=> UDP + Amylose (R00292, EC 2.4.1.11). Catalysed by glycogen synthase: GlyS (108693231).
D-Fructose <=> D-Fructose 6-phosphate. ATP + D-Fructose <=> ADP + D-Fructose 6-phosphate (R00760, EC 2.7.1.1). Catalysed by hexokinase: Hex-A, 108691155.
Sucrose <=> D-Fructose. Sucrose + H2O <=> D-Fructose + D-Glucose (R00801, EC 3.2.1.20). Catalysed by alpha-glucosidase: Hbg2 (108687322), Hbg3 (108691698); lysosomal alpha-glucosidase: 108694065.
UDP-glucose <=> alpha,alpha'-Trehalose 6-phosphate. UDP-glucose + alpha-D-Glucose 6-phosphate <=> UDP + alpha,alpha'-Trehalose 6-phosphate (R02737, EC 2.4.1.15). Catalysed by trehalose 6-phosphate synthase/phosphatase: Tps1 (108684610).
alpha,alpha'-Trehalose 6-phosphate <=> alpha,alpha-Trehalose. alpha,alpha'-Trehalose 6-phosphate + H2O <=> alpha,alpha-Trehalose + Orthophosphate (R02778, EC 3.1.3.12). Catalysed by trehalose 6-phosphate synthase/phosphatase: Tps1.
(S)-3-Methyl-2-oxopentanoic acid + Enzyme N6-(lipoyl)lysine <=> [Dihydrolipoyllysine-residue (2-methylpropanoyl)transferase] S-(2-methylbutanoyl)dihydrolipoyllysine + CO2 (R04225, EC 1.2.4.4). Catalysed by 2-oxoisovalerate dehydrogenase E1 component subunit alpha: BckdhA (108684874); 2-oxoisovalerate dehydrogenase E1 component subunit beta: BckdhB (108687527).
Enzyme N6-(dihydrolipoyl)lysine + NAD+ <=> Enzyme N6-(lipoyl)lysine + NADH + H+ (R07618, EC 1.8.1.4). Catalysed by dihydrolipoyl dehydrogenase: 108693443.

## Other genes on the map
108686015: putative inositol monophosphatase 3 [K15759; EC 3.1.3.7]

## Modules complete in this genome
C10-C20 isoprenoid biosynthesis, non-plant eukaryotes (M00367)
C5 isoprenoid biosynthesis, mevalonate pathway (M00095)
Heme biosynthesis, animals and fungi, glycine => heme (M00868)
